Transport in an organism or community that the file does not name (part 3 of 3)
Subsystem of S97_minglc_871_04-11-2021 (andreas-wagner-uzh/community-assembly-2022), a genome-scale metabolic model of an organism or community that the file does not name. It holds 775 reactions.
The model file names no subsystems; reactions are grouped by the subsystem or pathway that their identifiers have in BiGG, VMH, KEGG or MetaCyc, so a group may be only a fragment of its pathway.

531. T_ECOLI_1589_METSOX2abcpp
   H2O [cytosol] + ATP [cytosol] + metsox-R-L [periplasm] => ADP [cytosol] + Phosphate [cytosol] + H+ [cytosol] + metsox-R-L [cytosol]

532. L-methionine R-oxide transport via ABC system (periplasm)
   H2O [cytosol] + ATP [cytosol] + metsox-R-L [periplasm] => ADP [cytosol] + Phosphate [cytosol] + H+ [cytosol] + L-methionine-R-sulfoxide; C15998 [cytosol]

533. ijo1366_T_ECOLI_2057_UDPGtex
   udpg [extracellular space] <=> udpg [periplasm]

534. ijo1366_T_ECOLI_1832_GTHRDtex
   gthrd [extracellular space] <=> gthrd [periplasm]

535. ijo1366_T_ECOLI_1571_GTHRDabcpp
   H2O [cytosol] + ATP [cytosol] + gthrd [periplasm] => ADP [cytosol] + Phosphate [cytosol] + GSH [cytosol] + H+ [cytosol]

536. ijo1366_T_ECOLI_1570_GTHRDabc2pp
   H2O [cytosol] + ATP [cytosol] + GSH [cytosol] => ADP [cytosol] + Phosphate [cytosol] + gthrd [periplasm] + H+ [cytosol]

537. ijo1366_T_ECOLI_1941_MALTTRtexi
   malttr [extracellular space] => malttr [periplasm]

538. ijo1366_T_ECOLI_1585_MALTTRabcpp
   H2O [cytosol] + ATP [cytosol] + malttr [periplasm] => ADP [cytosol] + Phosphate [cytosol] + H+ [cytosol] + malttr [cytosol]

539. T_ECOLI_282_DM_AACALD
   aacald [cytosol] => aacald [extracellular space]

540. ijo1366_T_ECOLI_1490_ALLtex
   all-D [extracellular space] <=> all-D [periplasm]

541. ijo1366_T_ECOLI_1491_ALLabcpp
   H2O [cytosol] + ATP [cytosol] + all-D [periplasm] => ADP [cytosol] + Phosphate [cytosol] + H+ [cytosol] + all-D [cytosol]

542. T_ECOLI_1783_GALCTNLtex
   galctn-L [extracellular space] <=> galctn-L [periplasm]

543. T_ECOLI_1784_GALCTNLt2pp
   H+ [periplasm] + galctn-L [periplasm] => H+ [cytosol] + galctn-L [cytosol]

544. ijo1366_T_ECOLI_1465_ACSERtpp
   O-Acetyl-L-serine [cytosol] => acser [periplasm]

545. ijo1366_T_ECOLI_2045_TREtex
   tre [extracellular space] <=> tre [periplasm]

546. ijo1366_T_ECOLI_2003_TREptspp
   Phosphoenolpyruvate [cytosol] + tre [periplasm] => Pyruvate [cytosol] + tre6p [cytosol]

547. ijo1366_T_ECOLI_1816_GLYBtex
   glyb [extracellular space] <=> glyb [periplasm]

548. ijo1366_T_ECOLI_1568_GLYBabcpp
   H2O [cytosol] + ATP [cytosol] + glyb [periplasm] => ADP [cytosol] + Phosphate [cytosol] + H+ [cytosol] + glyb [cytosol]

549. ijo1366_T_ECOLI_1817_GLYBt2pp
   H+ [periplasm] + glyb [periplasm] => H+ [cytosol] + glyb [cytosol]

550. ijo1366_ECOLI_1579_LIPACabcpp_nottransport
   H2O [cytosol] + ATP [cytosol] + Cold adapted KDO(2)-lipid (A) [cytosol] => ADP [cytosol] + Phosphate [cytosol] + H+ [cytosol] + lipa_cold [periplasm]

551. ECOLI_1931_CLIPAtex_nottransport
   lipa_cold [periplasm] => lipa_cold [extracellular space]

552. Cold lipid A transport via ABC system (periplasm to extracellular)
   H2O [cytosol] + ATP [cytosol] + lipa_cold [periplasm] => ADP [cytosol] + Phosphate [cytosol] + H+ [cytosol] + lipa_cold [extracellular space]

553. ijo1366_T_ECOLI_1741_FE3HOXtonex
   H+ [periplasm] + fe3hox [extracellular space] => H+ [cytosol] + fe3hox [periplasm]

554. ijo1366_T_ECOLI_1555_FE3HOXabcpp
   H2O [cytosol] + ATP [cytosol] + fe3hox [periplasm] => ADP [cytosol] + Phosphate [cytosol] + H+ [cytosol] + fe3hox [cytosol]

555. ijo1366_T_ECOLI_1869_PIt2rpp
   Phosphate [periplasm] + H+ [periplasm] <=> Phosphate [cytosol] + H+ [cytosol]

556. ijo1366_T_ECOLI_2006_PItex
   pi [extracellular space] <=> Phosphate [periplasm]

557. ijo1366_T_ECOLI_1939_MALTHXtexi
   malthx [extracellular space] => malthx [periplasm]

558. ijo1366_T_ECOLI_1583_MALTHXabcpp
   H2O [cytosol] + ATP [cytosol] + malthx [periplasm] => ADP [cytosol] + Phosphate [cytosol] + H+ [cytosol] + Maltohexaose [cytosol]

559. ijo1366_T_ECOLI_1688_CYTDtex
   cytd [extracellular space] <=> cytd [periplasm]

560. ijo1366_T_ECOLI_1690_CYTDt2rpp
   H+ [periplasm] + cytd [periplasm] <=> H+ [cytosol] + cytd [cytosol]

561. ijo1366_T_ECOLI_1689_CYTDt2pp
   H+ [periplasm] + cytd [periplasm] => H+ [cytosol] + cytd [cytosol]

562. ijo1366_T_ECOLI_1495_ANHGMtex
   anhgm [extracellular space] <=> anhgm [periplasm]

563. ijo1366_ECOLI_1496_AGMt2pp_nottransport
   H+ [periplasm] + anhgm [periplasm] => H+ [cytosol] + N-Acetyl-D-glucosamine(anhydrous)N-Acetylmuramic acid [cytosol]

564. ijo1366_T_ECOLI_2037_TCYNTtex
   tcynt [extracellular space] <=> tcynt [periplasm]

565. ijo1366_T_ECOLI_2047_TSULtex
   tsul [extracellular space] <=> tsul [periplasm]

566. ijo1366_T_ECOLI_1637_TSULabcpp
   H2O [cytosol] + ATP [cytosol] + tsul [periplasm] => ADP [cytosol] + Phosphate [cytosol] + H+ [cytosol] + tsul [cytosol]

567. ijo1366_T_ECOLI_1814_GLYALDtex
   glyald [extracellular space] <=> glyald [periplasm]

568. ijo1366_T_ECOLI_1815_GLYALDtpp
   glyald [periplasm] <=> glyald [cytosol]

569. ijo1366_T_ECOLI_2052_TYRtex
   tyr-L [extracellular space] <=> tyr-L [periplasm]

570. ijo1366_T_ECOLI_1886_TYRt2rpp
   H+ [periplasm] + tyr-L [periplasm] <=> H+ [cytosol] + L-Tyrosine [cytosol]

571. ijo1366_T_ECOLI_1834_GUAtex
   gua [extracellular space] <=> gua [periplasm]

572. ijo1366_T_ECOLI_1836_GUAtpp
   gua [periplasm] <=> gua [cytosol]

573. ijo1366_T_ECOLI_1835_GUAt2pp
   H+ [periplasm] + gua [periplasm] => H+ [cytosol] + gua [cytosol]

574. ijo1366_T_ECOLI_1404_2AGPE120tipp
   2agpe120 [periplasm] => 2-Acyl-sn-glycero-3-phosphoethanolamine (n-C12:0) [cytosol]

575. ijo1366_T_ECOLI_1919_INStex
   ins [extracellular space] <=> ins [periplasm]

576. ijo1366_T_ECOLI_1847_INSt2rpp
   H+ [periplasm] + ins [periplasm] <=> H+ [cytosol] + ins [cytosol]

577. ijo1366_T_ECOLI_1846_INSt2pp
   H+ [periplasm] + ins [periplasm] => H+ [cytosol] + ins [cytosol]

578. ijo1366_T_ECOLI_1482_DALAtex
   ala-D [extracellular space] <=> ala-D [periplasm]

579. ijo1366_T_ECOLI_1483_DALAt2pp
   H+ [periplasm] + ala-D [periplasm] => H+ [cytosol] + D-Alanine [cytosol]

580. ijo1366_T_ECOLI_1882_THYMt3pp
   H+ [periplasm] + thym [cytosol] => H+ [cytosol] + thym [periplasm]

581. ijo1366_T_ECOLI_1492_ALLTNtex
   alltn [extracellular space] <=> alltn [periplasm]

582. ijo1366_T_ECOLI_1493_ALLTNt2rpp
   H+ [periplasm] + alltn [periplasm] <=> H+ [cytosol] + alltn [cytosol]

583. ijo1366_T_ECOLI_1616_PG180abcpp
   H2O [cytosol] + ATP [cytosol] + Phosphatidylglycerol (dioctadecanoyl, n-C18:0) [cytosol] => ADP [cytosol] + Phosphate [cytosol] + H+ [cytosol] + pg180 [periplasm]

584. ijo1366_T_ECOLI_1771_G3PItex
   g3pi [extracellular space] <=> g3pi [periplasm]

585. ijo1366_T_ECOLI_1562_G3PIabcpp
   H2O [cytosol] + ATP [cytosol] + g3pi [periplasm] => ADP [cytosol] + Phosphate [cytosol] + H+ [cytosol] + g3pi [cytosol]

586. ijo1366_T_ECOLI_2038_THMtex
   thm [extracellular space] <=> thm [periplasm]

587. ijo1366_T_ECOLI_1635_THMabcpp
   H2O [cytosol] + ATP [cytosol] + thm [periplasm] => ADP [cytosol] + Phosphate [cytosol] + H+ [cytosol] + thm [cytosol]

588. ijo1366_T_ECOLI_1462_ACNAMtex
   acnam [extracellular space] <=> acnam [periplasm]

589. ijo1366_T_ECOLI_1463_ACNAMt2pp
   H+ [periplasm] + acnam [periplasm] => H+ [cytosol] + acnam [cytosol]

590. ijo1366_T_ECOLI_1980_NMNtex
   nmn [extracellular space] <=> nmn [periplasm]

591. ijo1366_T_ECOLI_1899_NMNt7pp
   H2O [cytosol] + nmn [periplasm] => H+ [cytosol] + ribose-5-phosphate [cytosol] + Nicotinamide [cytosol]

592. ijo1366_T_ECOLI_1981_NMNPtpp
   nmn [periplasm] => Nicotinamide ribonucleotide [cytosol]

593. ijo1366_T_ECOLI_1611_PG120abcpp
   H2O [cytosol] + ATP [cytosol] + Phosphatidylglycerol (didodecanoyl, n-C12:0) [cytosol] => ADP [cytosol] + Phosphate [cytosol] + H+ [cytosol] + pg120 [periplasm]

594. ijo1366_T_ECOLI_2059_UDPGLCURtex
   udpglcur [extracellular space] <=> udpglcur [periplasm]

595. T_ECOLI_270_DM_5DRIB
   5'-deoxyribose [cytosol] => 5'-deoxyribose [extracellular space]

596. ijo1366_T_ECOLI_2072_XYLtex
   xyl-D [extracellular space] <=> xyl-D [periplasm]

597. ijo1366_T_ECOLI_1640_XYLabcpp
   H2O [cytosol] + ATP [cytosol] + xyl-D [periplasm] => ADP [cytosol] + Phosphate [cytosol] + H+ [cytosol] + xyl-D [cytosol]

598. ijo1366_T_ECOLI_1894_XYLt2pp
   H+ [periplasm] + xyl-D [periplasm] => H+ [cytosol] + xyl-D [cytosol]

599. ijo1366_T_ECOLI_1411_2AGPG120tipp
   2agpg120 [periplasm] => 2-Acyl-sn-glycero-3-phosphoglycerol (n-C12:0) [cytosol]

600. ijo1366_T_ECOLI_2004_PHEtex
   phe-L [extracellular space] <=> phe-L [periplasm]

601. ijo1366_T_ECOLI_1868_PHEt2rpp
   phe-L [periplasm] + H+ [periplasm] <=> L-Phenylalanine [cytosol] + H+ [cytosol]

602. ijo1366_ECOLI_2055_UDCPPtppi_nottransport
   udcpp [periplasm] => Undecaprenylphosphate [cytosol]

603. ijo1366_T_ECOLI_1825_GLYCLTtex
   glyclt [extracellular space] <=> glyclt [periplasm]

604. ijo1366_T_ECOLI_1943_MANtex
   man [extracellular space] <=> man [periplasm]

605. ijo1366_T_ECOLI_1944_MANptspp
   Phosphoenolpyruvate [cytosol] + man [periplasm] => Pyruvate [cytosol] + man6p [cytosol]

606. ijo1366_T_ECOLI_1698_DDCAtexi
   ddca [extracellular space] => ddca [periplasm]

607. ijo1366_ECOLI_1530_FACOAL120t2pp_nottransport
   ATP [cytosol] + CoA [cytosol] + H+ [periplasm] + ddca [periplasm] => PPi [cytosol] + AMP [cytosol] + H+ [cytosol] + ddcacoa [cytosol]

608. ijo1366_T_ECOLI_1467_ADEtex
   ade [extracellular space] <=> ade [periplasm]

609. ijo1366_T_ECOLI_1468_ADEt2rpp
   H+ [periplasm] + ade [periplasm] <=> H+ [cytosol] + Adenine [cytosol]

610. ijo1366_T_ECOLI_1733_FE2tex
   fe2 [extracellular space] <=> Fe2+ [periplasm]

611. ijo1366_T_ECOLI_1551_FE2abcpp
   H2O [cytosol] + ATP [cytosol] + Fe2+ [periplasm] => ADP [cytosol] + Phosphate [cytosol] + Fe2+ [cytosol] + H+ [cytosol]

612. ijo1366_T_ECOLI_1732_FE2t3pp
   Fe2+ [cytosol] + H+ [periplasm] => Fe2+ [periplasm] + H+ [cytosol]

613. ijo1366_T_ECOLI_1735_FE2t2pp
   Fe2+ [periplasm] + H+ [periplasm] => Fe2+ [cytosol] + H+ [cytosol]

614. ijo1366_T_ECOLI_1734_FE2tpp
   Fe2+ [periplasm] => Fe2+ [cytosol]

615. ijo1366_T_ECOLI_1829_GSNtex
   gsn [extracellular space] <=> gsn [periplasm]

616. ijo1366_T_ECOLI_1830_GSNt2pp
   H+ [periplasm] + gsn [periplasm] => H+ [cytosol] + gsn [cytosol]

617. ijo1366_T_ECOLI_2068_XANtex
   xan [extracellular space] <=> xan [periplasm]

618. ijo1366_T_ECOLI_1892_XANt2pp
   H+ [periplasm] + xan [periplasm] => H+ [cytosol] + xan [cytosol]

619. ijo1366_T_ECOLI_2069_XANtpp
   xan [periplasm] <=> xan [cytosol]

620. ijo1366_T_ECOLI_2054_UACGAMtex
   uacgam [extracellular space] <=> uacgam [periplasm]

621. ijo1366_T_ECOLI_1699_DGMPtex
   dgmp [extracellular space] <=> dGMP [periplasm]

622. ijo1366_T_ECOLI_1767_G1Ptex
   g1p [extracellular space] <=> g1p [periplasm]

623. ijo1366_T_ECOLI_1623_PGP180abcpp
   H2O [cytosol] + ATP [cytosol] + Phosphatidylglycerophosphate (dioctadecanoyl, n-C18:0) [cytosol] => ADP [cytosol] + Phosphate [cytosol] + H+ [cytosol] + pgp180 [periplasm]

624. ijo1366_T_ECOLI_1643_BUTtex
   but [extracellular space] <=> but [periplasm]

625. ijo1366_T_ECOLI_1644_BUTt2rpp
   H+ [periplasm] + but [periplasm] <=> H+ [cytosol] + but [cytosol]

626. ijo1366_T_ECOLI_1600_PA160abcpp
   H2O [cytosol] + ATP [cytosol] + 1,2-dihexadecanoyl-sn-glycerol 3-phosphate [cytosol] => ADP [cytosol] + Phosphate [cytosol] + H+ [cytosol] + pa160 [periplasm]

627. ijo1366_T_ECOLI_1945_MAN6Ptex
   man6p [extracellular space] <=> man6p [periplasm]

628. ijo1366_T_ECOLI_1946_MAN6Pt6_2pp
   2 Phosphate [cytosol] + man6p [periplasm] => 2 Phosphate [periplasm] + man6p [cytosol]

629. ijo1366_T_ECOLI_2013_PROtex
   pro-L [extracellular space] <=> pro-L [periplasm]

630. ijo1366_T_ECOLI_1627_PROabcpp
   H2O [cytosol] + ATP [cytosol] + pro-L [periplasm] => ADP [cytosol] + Phosphate [cytosol] + H+ [cytosol] + L-Proline [cytosol]

631. ijo1366_T_ECOLI_2008_PPAtex
   ppa [extracellular space] <=> ppa [periplasm]

632. ijo1366_T_ECOLI_2036_TAURtex
   taur [extracellular space] <=> taur [periplasm]

633. ijo1366_T_ECOLI_1634_TAURabcpp
   H2O [cytosol] + ATP [cytosol] + taur [periplasm] => ADP [cytosol] + Phosphate [cytosol] + H+ [cytosol] + taur [cytosol]

634. ijo1366_T_ECOLI_1930_LEUtex
   leu-L [extracellular space] <=> leu-L [periplasm]

635. ijo1366_T_ECOLI_1578_LEUabcpp
   H2O [cytosol] + ATP [cytosol] + leu-L [periplasm] => ADP [cytosol] + Phosphate [cytosol] + H+ [cytosol] + L-Leucine [cytosol]

636. ijo1366_T_ECOLI_1854_LEUt2rpp
   H+ [periplasm] + leu-L [periplasm] <=> H+ [cytosol] + L-Leucine [cytosol]

637. ijo1366_T_ECOLI_1982_NOtex
   no [extracellular space] <=> no [periplasm]

638. ijo1366_T_ECOLI_1983_NOtpp
   no [periplasm] <=> no [cytosol]

639. ijo1366_T_ECOLI_1409_2AGPE180tipp
   2agpe180 [periplasm] => 2-Acyl-sn-glycero-3-phosphoethanolamine (n-C18:0) [cytosol]

640. ijo1366_T_ECOLI_1669_CPGNtonex
   H+ [periplasm] + cpgn [extracellular space] => H+ [cytosol] + cpgn [periplasm]

641. ijo1366_T_ECOLI_1541_CPGNabcpp
   H2O [cytosol] + ATP [cytosol] + cpgn [periplasm] => ADP [cytosol] + Phosphate [cytosol] + H+ [cytosol] + cpgn [cytosol]

642. ijo1366_T_ECOLI_1715_DTMPtex
   dtmp [extracellular space] <=> dtmp [periplasm]

643. ECOLI_1720_ENLIPAtex_nottransport
   enlipa [periplasm] => enlipa [extracellular space]

644. ijo1366_T_ECOLI_1484_ALAtex
   ala-L [extracellular space] <=> L-Alanine [periplasm]

645. ijo1366_T_ECOLI_1486_ALAt2pp
   L-Alanine [periplasm] + H+ [periplasm] => L-Alanine [cytosol] + H+ [cytosol]

646. ijo1366_T_ECOLI_1485_ALAabcpp
   H2O [cytosol] + ATP [cytosol] + L-Alanine [periplasm] => ADP [cytosol] + Phosphate [cytosol] + L-Alanine [cytosol] + H+ [cytosol]

647. ijo1366_T_ECOLI_1958_MNtex
   mn2 [extracellular space] <=> mn2 [periplasm]

648. ijo1366_T_ECOLI_1959_MN2tpp
   mn2 [periplasm] => Manganese [cytosol]

649. ijo1366_T_ECOLI_1861_MN2t3pp
   Manganese [cytosol] + H+ [periplasm] => mn2 [periplasm] + H+ [cytosol]

650. ijo1366_T_ECOLI_1862_MNt2pp
   mn2 [periplasm] + H+ [periplasm] => Manganese [cytosol] + H+ [cytosol]

651. ijo1366_T_ECOLI_1748_FEOXAMtonex
   H+ [periplasm] + feoxam [extracellular space] => H+ [cytosol] + feoxam [periplasm]

652. ijo1366_T_ECOLI_1558_FEOXAMabcpp
   H2O [cytosol] + ATP [cytosol] + feoxam [periplasm] => ADP [cytosol] + Phosphate [cytosol] + H+ [cytosol] + Generic ferrioxamine-Fe-III [cytosol]

653. ijo1366_T_ECOLI_1808_GLUtex
   glu-L [extracellular space] <=> glu-L [periplasm]

654. ijo1366_T_ECOLI_1567_GLUabcpp
   H2O [cytosol] + ATP [cytosol] + glu-L [periplasm] => ADP [cytosol] + Phosphate [cytosol] + L-Glutamate [cytosol] + H+ [cytosol]

655. ijo1366_T_ECOLI_1408_2AGPE161tipp
   2agpe161 [periplasm] => 2-Acyl-sn-glycero-3-phosphoethanolamine (n-C16:1) [cytosol]

656. ijo1366_T_ECOLI_1848_Kt3pp
   H+ [periplasm] + K+ [cytosol] => H+ [cytosol] + k [periplasm]

657. ijo1366_T_ECOLI_1614_PG160abcpp
   H2O [cytosol] + ATP [cytosol] + Phosphatidylglycerol (dihexadecanoyl, n-C16:0) [cytosol] => ADP [cytosol] + Phosphate [cytosol] + H+ [cytosol] + pg160 [periplasm]

658. ijo1366_T_ECOLI_1999_PACALDtex
   pacald [extracellular space] <=> pacald [periplasm]

659. ijo1366_T_ECOLI_1867_PACALDt2rpp
   H+ [periplasm] + pacald [periplasm] <=> H+ [cytosol] + pacald [cytosol]

660. ijo1366_T_ECOLI_1478_AKGtex
   akg [extracellular space] <=> akg [periplasm]

661. ijo1366_T_ECOLI_1479_AKGt2rpp
   akg [periplasm] + H+ [periplasm] <=> 2-Oxoglutarate [cytosol] + H+ [cytosol]

662. ijo1366_T_ECOLI_1605_PE140abcpp
   H2O [cytosol] + ATP [cytosol] + Phosphatidylethanolamine (ditetradecanoyl, n-C14:0) [cytosol] => ADP [cytosol] + Phosphate [cytosol] + H+ [cytosol] + pe140 [periplasm]

663. ijo1366_T_ECOLI_1446_ACtex
   ac [extracellular space] <=> ac [periplasm]

664. ijo1366_T_ECOLI_2021_RMNtex
   rmn [extracellular space] <=> rmn [periplasm]

665. ijo1366_T_ECOLI_1875_RMNtpp
   H+ [periplasm] + rmn [periplasm] => H+ [cytosol] + rmn [cytosol]

666. ijo1366_T_ECOLI_1736_FE3tex
   fe3 [extracellular space] <=> fe3 [periplasm]

667. ijo1366_T_ECOLI_1552_FE3abcpp
   H2O [cytosol] + ATP [cytosol] + fe3 [periplasm] => ADP [cytosol] + Phosphate [cytosol] + H+ [cytosol] + fe3 [cytosol]

668. ijo1366_T_ECOLI_1488_ALAALAtex
   alaala [extracellular space] <=> alaala [periplasm]

669. ijo1366_T_ECOLI_1489_ALAALAabcpp
   H2O [cytosol] + ATP [cytosol] + alaala [periplasm] => ADP [cytosol] + Phosphate [cytosol] + H+ [cytosol] + alaala [cytosol]

670. ijo1366_T_ECOLI_1960_MNLtex
   mnl [extracellular space] <=> mnl [periplasm]

671. ijo1366_T_ECOLI_1961_MNLptspp
   Phosphoenolpyruvate [cytosol] + mnl [periplasm] => Pyruvate [cytosol] + mnl1p [cytosol]

672. ijo1366_T_ECOLI_1661_CO2tex
   co2 [extracellular space] <=> co2 [periplasm]

673. ijo1366_T_ECOLI_1399_23CUMPtex
   23cump [extracellular space] <=> 23cump [periplasm]

674. ijo1366_ECOLI_1498_AGM4Pt2pp_nottransport
   H+ [periplasm] + anhgm4p [periplasm] => H+ [cytosol] + anhgm4p [cytosol]

675. ijo1366_T_ECOLI_1694_DCAtex
   dca [extracellular space] <=> dca [periplasm]

676. ijo1366_ECOLI_1529_FACOAL100t2pp_nottransport
   ATP [cytosol] + CoA [cytosol] + H+ [periplasm] + dca [periplasm] => PPi [cytosol] + AMP [cytosol] + H+ [cytosol] + Decanoyl-CoA [cytosol]

677. ijo1366_T_ECOLI_1454_ACGAL1Ptex
   acgal1p [extracellular space] <=> acgal1p [periplasm]

678. ijo1366_T_ECOLI_1768_G3PCtex
   g3pc [extracellular space] <=> g3pc [periplasm]

679. ijo1366_T_ECOLI_1559_G3PCabcpp
   H2O [cytosol] + ATP [cytosol] + g3pc [periplasm] => ADP [cytosol] + Phosphate [cytosol] + H+ [cytosol] + g3pc [cytosol]

680. ijo1366_T_ECOLI_1500_ARBtex
   arab-L [extracellular space] <=> arab-L [periplasm]

681. ijo1366_T_ECOLI_1502_ARBt2rpp
   H+ [periplasm] + arab-L [periplasm] <=> H+ [cytosol] + arab-L [cytosol]

682. ijo1366_T_ECOLI_1499_ARBt3ipp
   H+ [periplasm] + arab-L [cytosol] => H+ [cytosol] + arab-L [periplasm]

683. ijo1366_T_ECOLI_1501_ARBabcpp
   H2O [cytosol] + ATP [cytosol] + arab-L [periplasm] => ADP [cytosol] + Phosphate [cytosol] + H+ [cytosol] + arab-L [cytosol]

684. T_ECOLI_1503_ARBTNtonex
   H+ [periplasm] + arbtn [extracellular space] => H+ [cytosol] + arbtn [periplasm]

685. T_ECOLI_1504_ARBTNabcpp
   H2O [cytosol] + ATP [cytosol] + arbtn [periplasm] => ADP [cytosol] + Phosphate [cytosol] + H+ [cytosol] + arbtn [cytosol]

686. ijo1366_T_ECOLI_1449_ACACtex
   acac [extracellular space] <=> acac [periplasm]

687. ijo1366_T_ECOLI_1450_ACACt2pp
   H+ [periplasm] + acac [periplasm] <=> H+ [cytosol] + acac [cytosol]

688. ijo1366_T_ECOLI_1601_PA161abcpp
   H2O [cytosol] + ATP [cytosol] + 1,2-dihexadec-9-enoyl-sn-glycerol 3-phosphate [cytosol] => ADP [cytosol] + Phosphate [cytosol] + H+ [cytosol] + pa161 [periplasm]

689. ijo1366_T_ECOLI_1518_ASPtex
   asp-L [extracellular space] <=> asp-L [periplasm]

690. ijo1366_T_ECOLI_1520_ASPt2_3pp
   asp-L [periplasm] + 3 H+ [periplasm] => L-Aspartate [cytosol] + 3 H+ [cytosol]

691. ijo1366_ASPt2pp_copy2
   asp-L [periplasm] + H+ [periplasm] <=> L-Aspartate [cytosol] + H+ [cytosol]

692. ijo1366_T_ECOLI_1522_ASPt2pp
   asp-L [periplasm] + H+ [periplasm] => L-Aspartate [cytosol] + H+ [cytosol]

693. ijo1366_T_ECOLI_1519_ASPt2_2pp
   asp-L [periplasm] + 2 H+ [periplasm] => L-Aspartate [cytosol] + 2 H+ [cytosol]

694. ijo1366_T_ECOLI_1521_ASPabcpp
   H2O [cytosol] + ATP [cytosol] + asp-L [periplasm] => ADP [cytosol] + Phosphate [cytosol] + L-Aspartate [cytosol] + H+ [cytosol]

695. T_ECOLI_1953_METSOX1tex
   metsox-S-L [extracellular space] <=> metsox-S-L [periplasm]

696. T_ECOLI_1590_METSOX1abcpp
   H2O [cytosol] + ATP [cytosol] + metsox-S-L [periplasm] => ADP [cytosol] + Phosphate [cytosol] + H+ [cytosol] + metsox-S-L [cytosol]

697. ijo1366_T_ECOLI_1620_PGP141abcpp
   H2O [cytosol] + ATP [cytosol] + Phosphatidylglycerophosphate (ditetradec-7-enoyl, n-C14:1) [cytosol] => ADP [cytosol] + Phosphate [cytosol] + H+ [cytosol] + pgp141 [periplasm]

698. ijo1366_T_ECOLI_1923_D_LACtex
   D-Lactate [extracellular space] <=> lac-D [periplasm]

699. ijo1366_T_ECOLI_1850_D_LACt2pp
   H+ [periplasm] + lac-D [periplasm] <=> H+ [cytosol] + lac-D [cytosol]

700. ijo1366_T_ECOLI_1431_34dhpactex
   34dhpac [extracellular space] <=> 34dhpac [periplasm]

701. ijo1366_T_ECOLI_1679_CUtex
   cu [extracellular space] <=> cu [periplasm]

702. ijo1366_T_ECOLI_1386_12DGR180tipp
   12dgr180 [periplasm] => 1,2-Diacyl-sn-glycerol (dioctadecanoyl, n-C18:0) [cytosol]

703. ijo1366_T_ECOLI_1405_2AGPE140tipp
   2agpe140 [periplasm] => 2-Acyl-sn-glycero-3-phosphoethanolamine (n-C14:0) [cytosol]

704. ijo1366_T_ECOLI_1645_BUTSO3tex
   butso3 [extracellular space] <=> butso3 [periplasm]

705. ijo1366_T_ECOLI_1523_BUTSO3abcpp
   H2O [cytosol] + ATP [cytosol] + butso3 [periplasm] => ADP [cytosol] + Phosphate [cytosol] + H+ [cytosol] + Butanesulfonate [cytosol]

706. ijo1366_T_ECOLI_1716_DUMPtex
   dump [extracellular space] <=> dump [periplasm]

707. ijo1366_T_ECOLI_1993_OCDCAtexi
   ocdca [extracellular space] => ocdca [periplasm]

708. ijo1366_ECOLI_1534_FACOAL180t2pp_nottransport
   ATP [cytosol] + CoA [cytosol] + H+ [periplasm] + ocdca [periplasm] => PPi [cytosol] + AMP [cytosol] + H+ [cytosol] + stcoa [cytosol]

709. ijo1366_T_ECOLI_2042_THMDtex
   thymd [extracellular space] <=> thymd [periplasm]

710. ijo1366_T_ECOLI_1883_THMDt2pp
   H+ [periplasm] + thymd [periplasm] => H+ [cytosol] + thymd [cytosol]

711. ijo1366_T_ECOLI_1884_THMDt2rpp
   H+ [periplasm] + thymd [periplasm] <=> H+ [cytosol] + thymd [cytosol]

712. 3-hydroxypropionate transport via diffusion (extracellular to periplasm)
   3-Hydroxypropanoate; C01013 [extracellular space] <=> 3-Hydroxypropanoate; C01013 [periplasm]

713. 3-hydroxypropionate transport via proton symport (periplasm)
   H+ [cytosol] + 3hpp [cytosol] => 3-Hydroxypropanoate; C01013 [periplasm] + H+ [periplasm]

714. 5-Methylthio-D-ribose transport via proton diffusion (extracellular to periplasm)
   5-Methylthio-D-ribose; C03089 [extracellular space] <=> 5-Methylthio-D-ribose; C03089 [periplasm]

715. 5-Methylthio-D-ribose transport via proton symport (periplasm)
   H+ [cytosol] + 5mtr [cytosol] => 5-Methylthio-D-ribose; C03089 [periplasm] + H+ [periplasm]

716. Arabinose modified core oligosaccharide lipid A transport via ABC system (periplasm to extracellular)
   H2O [cytosol] + ATP [cytosol] + acolipa [periplasm] => ADP [cytosol] + Phosphate [cytosol] + H+ [cytosol] + acolipa [extracellular space]

717. Aerobactin transport via ton system (extracellular)
   H+ [periplasm] + Aerobactin [extracellular space] => H+ [cytosol] + Aerobactin [periplasm]

718. Aerobactin transport via ABC system (periplasm)
   H2O [cytosol] + ATP [cytosol] + Aerobactin [periplasm] => ADP [cytosol] + Phosphate [cytosol] + H+ [cytosol] + Aerobactin [cytosol]

719. Arbutin transport via diffusion (extracellular to periplasm)
   Arbutin; C06186 [extracellular space] => Arbutin; C06186 [periplasm]

720. Arbutin transport via PEP:Pyr PTS (periplasm)
   Phosphoenolpyruvate [cytosol] + Arbutin; C06186 [periplasm] => Pyruvate [cytosol] + arbt6p [cytosol]

721. Biotin transport via diffusion (extracellular to periplasm)
   Biotin; C00120 [extracellular space] <=> Biotin; C00120 [periplasm]

722. Biotin transport via proton symport (periplasm)
   H+ [periplasm] + Biotin; C00120 [periplasm] => H+ [cytosol] + btn [cytosol]

723. Chitobiose transport via diffusion (extracellular to periplasm)
   N,N'-diacetylchitobiose; C01674 [extracellular space] <=> N,N'-diacetylchitobiose; C01674 [periplasm]

724. Chitobiose transport via PEP:Pyr PTS (periplasm)
   Phosphoenolpyruvate [cytosol] + N,N'-diacetylchitobiose; C01674 [periplasm] => Pyruvate [cytosol] + Diacetylchitobiose-6-phosphate [cytosol]

725. Chloride (Cl-1) transport via diffusion (extracellular to periplasm)
   Chloride; C00698 [extracellular space] <=> Chloride; C00698 [periplasm]

726. Chloride transport out via proton antiport (2:1) (periplasm)
   H+ [cytosol] + 2 Chloride; C00698 [periplasm] => H+ [periplasm] + 2 cl [cytosol]

727. Core oligosaccharide lipid A diphosphate transport via ABC system (periplasm to extracellular)
   H2O [cytosol] + ATP [cytosol] + Core oligosaccharide lipid A diphosphate [periplasm] => ADP [cytosol] + Phosphate [cytosol] + H+ [cytosol] + Core oligosaccharide lipid A diphosphate [extracellular space]

728. Enterobacterial common antigen (x4) core oligosaccharide lipid A transport via ABC system (periplasm to extracellular)
   H2O [cytosol] + ATP [cytosol] + eca4colipa [periplasm] => ADP [cytosol] + Phosphate [cytosol] + H+ [cytosol] + eca4colipa [extracellular space]

729. Phosphoethanolamine lipid A transport via ABC system (periplasm to extracellular)
   H2O [cytosol] + ATP [cytosol] + enlipa [periplasm] => ADP [cytosol] + Phosphate [cytosol] + H+ [cytosol] + enlipa [extracellular space]

730. Fe(III)hydroxamate unloaded secretion
   H+ [periplasm] + fe3hox-un [cytosol] => H+ [cytosol] + fe3hox-un [periplasm]

731. Ferrichrome (minus Fe) secretion (to periplasm)
   H+ [periplasm] + fecrm-un [cytosol] => H+ [cytosol] + fecrm-un [periplasm]

732. Ferroxamine (minus Fe3) secretion (to periplasm)
   H+ [periplasm] + feoxam-un [cytosol] => H+ [cytosol] + feoxam-un [periplasm]

733. L-galactonate transport via diffusion (extracellular to periplasm)
   L-Galactonate; C15930 [extracellular space] <=> L-Galactonate; C15930 [periplasm]

734. L-galactonate transport via proton symport (periplasm)
   H+ [periplasm] + L-Galactonate; C15930 [periplasm] => H+ [cytosol] + galctn-L [cytosol]

735. L-alanyl-D-glutamate transport via diffusion (extracellular to periplasm)
   L-alanine-D-glutamate [extracellular space] <=> L-alanine-D-glutamate [periplasm]

736. L-alanyl-D-glutamate transport in via proton symport (periplasm)
   H+ [periplasm] + L-alanine-D-glutamate [periplasm] => H+ [cytosol] + L-alanine-D-glutamate [cytosol]

737. L-alanyl-L-glutamate transport via diffusion (extracellular to periplasm)
   L-alanine-L-glutamate [extracellular space] <=> L-alanine-L-glutamate [periplasm]

738. L-alanyl-L-glutamate transport in via proton symport (periplasm)
   H+ [periplasm] + L-alanine-L-glutamate [periplasm] => H+ [cytosol] + L-alanine-L-glutamate [cytosol]

739. Lipoate transport via diffusion (extracellular to periplasm)
   Lipoate; C00725 [extracellular space] <=> Lipoate; C00725 [periplasm]

740. Lipoate transport via proton symport (periplasm)
   H+ [periplasm] + Lipoate; C00725 [periplasm] => H+ [cytosol] + lipoate [cytosol]

741. Methanol transport via diffusion (extracellular to periplasm)
   Methanol; C00132 [extracellular space] <=> Methanol; C00132 [periplasm]

742. Methanol reversible transport via diffusion (periplasm)
   Methanol; C00132 [periplasm] <=> meoh [cytosol]

743. L-methionine S-oxide diffusion (extracellular)
   metsox_S__L_e; L-Methionine Sulfoxide [extracellular space] <=> metsox_S__L_p; L-Methionine Sulfoxide [periplasm]

744. L-methionine S-oxide transport via ABC system (periplasm)
   H2O [cytosol] + ATP [cytosol] + metsox_S__L_p; L-Methionine Sulfoxide [periplasm] => ADP [cytosol] + Phosphate [cytosol] + H+ [cytosol] + metsox-S-L [cytosol]

745. Murein polymerizing transglycosylase
   2 uaagmda [cytosol] => 2 H+ [cytosol] + 2 udcpdp [cytosol] + murein5p5p [periplasm]

746. Pyridoxamine transport via diffusion (extracellular)
   Pyridoxamine; C00534 [extracellular space] <=> Pyridoxamine; C00534 [periplasm]

747. Pyridoxamine import
   Pyridoxamine; C00534 [periplasm] => pydam [cytosol]

748. Pyridoxine transport via diffusion (extracellular)
   Pyridoxine; C00314 [extracellular space] <=> Pyridoxine; C00314 [periplasm]

749. Pyridoxine import
   Pyridoxine; C00314 [periplasm] => pydxn [cytosol]

750. Pyridoxal transport via diffusion (extracellular)
   Pyridoxal; C00250 [extracellular space] <=> Pyridoxal; C00250 [periplasm]

751. Pyridoxal import
   Pyridoxal; C00250 [periplasm] => pydx [cytosol]

752. Quinate transport via diffusion (extracellular to periplasm)
   Quinate; C00296 [extracellular space] <=> Quinate; C00296 [periplasm]

753. Quinate transport (periplasm)
   Quinate; C00296 [periplasm] <=> quin [cytosol]

754. D-tartrate transport via diffusion (extracellular to periplasm)
   D-tartrate; C02107 [extracellular space] <=> D-tartrate; C02107 [periplasm]

755. D-tartrate transport via proton symport (3 H) (periplasm)
   3 H+ [periplasm] + D-tartrate; C02107 [periplasm] => 3 H+ [cytosol] + tartr-D [cytosol]

756. ijo1366_T_ECOLI_1526_CD2abcpp
   H2O [cytosol] + ATP [cytosol] + cd2 [cytosol] => ADP [cytosol] + Phosphate [cytosol] + H+ [cytosol] + cd2 [periplasm]

757. ijo1366_T_ECOLI_1653_CD2tpp
   cd2 [periplasm] => cd2 [cytosol]

758. ijo1366_T_ECOLI_1651_CD2t3pp
   H+ [periplasm] + cd2 [cytosol] => H+ [cytosol] + cd2 [periplasm]

759. ijo1366_T_ECOLI_1672_CRNt8pp
   crn [periplasm] + crn-D [cytosol] => crn [cytosol] + crn-D [periplasm]

760. ijo1366_T_ECOLI_1542_CRNDabcpp
   H2O [cytosol] + ATP [cytosol] + crn-D [periplasm] => ADP [cytosol] + Phosphate [cytosol] + H+ [cytosol] + crn-D [cytosol]

761. ijo1366_T_ECOLI_1670_CRNDt2rpp
   H+ [periplasm] + crn-D [periplasm] <=> H+ [cytosol] + crn-D [cytosol]

762. Chloramphenicol transport via diffusion (extracellular to periplasm)
   Chloramphenicol; C00918 [extracellular space] <=> Chloramphenicol; C00918 [periplasm]

763. Chloramphenicol transport via TolC system
   H+ [periplasm] + Chloramphenicol; C00918 [periplasm] => H+ [cytosol] + Chloramphenicol; C00918 [extracellular space]

764. Doxorubicin transport via diffusion (extracellular to periplasm)
   Doxorubicin; C01661 [extracellular space] <=> Doxorubicin; C01661 [periplasm]

765. Doxorubicin transport via TolC system
   H+ [periplasm] + Doxorubicin; C01661 [periplasm] => H+ [cytosol] + Doxorubicin; C01661 [extracellular space]

766. Fusidic acid transport via diffusion (extracellular to periplasm)
   Fusidic acid; C06694 [extracellular space] <=> Fusidic acid; C06694 [periplasm]

767. Fusidic acid transport via TolC system
   H+ [periplasm] + Fusidic acid; C06694 [periplasm] => H+ [cytosol] + Fusidic acid; C06694 [extracellular space]

768. Minocycline transport via diffusion (extracellular to periplasm)
   Minocycline; C07225 [extracellular space] <=> Minocycline; C07225 [periplasm]

769. Minocycline transport via TolC system
   H+ [periplasm] + Minocycline; C07225 [periplasm] => H+ [cytosol] + Minocycline; C07225 [extracellular space]

770. Novobiocin transport via diffusion (extracellular to periplasm)
   Novobiocin; C05080 [extracellular space] <=> Novobiocin; C05080 [periplasm]

771. Novobiocin transport via TolC system
   H+ [periplasm] + Novobiocin; C05080 [periplasm] => H+ [cytosol] + Novobiocin; C05080 [extracellular space]

772. Rifampin transport via diffusion (extracellular to periplasm)
   Rifampin; C06688 [extracellular space] <=> Rifampin; C06688 [periplasm]

773. Rifampin transport via TolC system
   H+ [periplasm] + Rifampin; C06688 [periplasm] => H+ [cytosol] + Rifampin; C06688 [extracellular space]

774. Tetracycline transport via diffusion (extracellular to periplasm)
   Tetracycline; C06570 [extracellular space] <=> Tetracycline; C06570 [periplasm]

775. Tetracycline transport via TolC system
   H+ [periplasm] + Tetracycline; C06570 [periplasm] => H+ [cytosol] + Tetracycline; C06570 [extracellular space]